SRR22360830_bin.22 (ParkinsonLab/Chicken_microbiome): UDP-N-acetylmuramoyl-pentapeptide biosynthesis II (lysine-containing)
Organism: an organism or community that the file does not name
6 reactions and 5 genes.
The model file names no subsystems; reactions are grouped by the subsystem or pathway that their identifiers have in BiGG, VMH, KEGG or MetaCyc, so a group may be only a fragment of its pathway.

1. Phosphoenolpyruvate:UDP-N-acetyl-D-glucosamine 1-carboxyvinyl-transferase (rxn00461_c0), EC 2.5.1.7
   Phosphoenolpyruvate + UDP-N-acetylglucosamine => Phosphate + UDP-N-acetylglucosamine enolpyruvate  (cytosol)
   Genes: k141_94169_4027_5262

2. UDP-N-acetylmuramate:NADP+ oxidoreductase (rxn02284_c0), EC 1.3.1.98, 1.1.1.158
   H+ + NADH + UDP-N-acetylglucosamine enolpyruvate => NAD + UDP-MurNAc  (cytosol)
   Genes: k141_59024_4501_5331

3. UDP-N-acetylmuramate:L-alanine ligase (ADP-forming) (rxn02286_c0), EC 6.3.2.8
   ATP + L-Alanine + UDP-MurNAc => Phosphate + H+ + ADP + UDP-N-acetylmuramoyl-L-alanine  (cytosol)
   Genes: k141_58242_4465_5745

4. UDP-N-acetylmuramate:NADP+ oxidoreductase (rxn02285_c0), EC 1.3.1.98, 1.1.1.158
   H+ + UDP-N-acetylglucosamine enolpyruvate + NADPH => NADP + UDP-MurNAc  (cytosol)
   Genes: k141_59024_4501_5331

5. D-AlanineD-Alanine ligase (ADP-forming) (rxn00851_c0), EC 6.3.2.4
   ATP + 2 D-Alanine => Phosphate + H+ + ADP + Ala-Ala  (cytosol)
   Genes: k141_68723_10507_11601

6. UDP-N-acetylmuramoyl-L-alanyl-D-glutamate:L-lysine gamma-ligase (ADP-forming) (rxn02009_c0), EC 6.3.2.7
   ATP + L-Lysine + UDP-N-acetylmuramoyl-L-alanyl-D-glutamate => Phosphate + H+ + ADP + UDP-N-acetylmuramoyl-L-alanyl-D-glutamyl-L-lysine  (cytosol)
   Genes: k141_118703_29405_28113